Pathway: Vancomycin resistance - Streptococcus suis ST1 (serotype 1)
KEGG pathway srp01502
Organism: Streptococcus suis ST1 (serotype 1) (Prokaryotes > Bacteria > Bacilli > Streptococcus)
Projected from a reference pathway through KEGG orthologs, so not all of it need apply to this organism.
Class: Human Diseases > Drug resistance: antimicrobial

## Genes
  ddlA (SSUST1_0607): D-alanine--D-alanine ligase [K01921; EC 6.3.2.4]
  alr (SSUST1_1697): alanine racemase [K01775; EC 5.1.1.1]
  SSUST1_0609: UDP-N-acetylmuramyl pentapeptide synthase [K01929; EC 6.3.2.10]
  mraY (SSUST1_1625): phospho-N-acetylmuramoyl-pentapeptide-transferase [K01000; EC 2.7.8.13]
  murG (SSUST1_0479): UDP-N-acetylglucosamine-N-acetylmuramyl-(pentapeptide)pyr ophosphoryl-undecaprenol N-acetylglucosamine transferase [K02563; EC 2.4.1.227]
  SSUST1_1086: D-alanyl-D-alanine carboxypeptidase [K07260; EC 3.4.17.14]
